# Xylene degradation - Asticcacaulis sp. MM231
KEGG pathway astm00622
Organism: Asticcacaulis sp. MM231 (Prokaryotes > Bacteria > Alphaproteobacteria > Asticcacaulis)
Derived from the reference map by orthology, which does not show that the pathway is active here.
Only part of this genome's gene assignments is listed here.
Class: Metabolism > Xenobiotics biodegradation and metabolism

[Reactions]
2-Hydroxy-2,4-pentadienoate => 4-Hydroxy-2-oxopentanoate. 2-Hydroxy-2,4-pentadienoate + H2O <=> 4-Hydroxy-2-oxopentanoate (R02601, EC 4.2.1.80). Catalysed by 2-keto-4-pentenoate hydratase: MMA231_03306.
